Histidine metabolism - Listeria monocytogenes J1816 (serotype 4b)
KEGG pathway lmoj00340
Organism: Listeria monocytogenes J1816 (serotype 4b) (Prokaryotes > Bacteria > Bacilli > Listeria)
Genes are placed on KEGG's reference pathway by orthology. The organism may not use every step.
Class: Metabolism > Amino acid metabolism

[Histidine biosynthesis, PRPP => histidine (module M00026, complete in this genome)]
1) 5-Phospho-alpha-D-ribose 1-diphosphate <=> 1-(5-Phospho-D-ribosyl)-ATP. 1-(5-Phospho-D-ribosyl)-ATP + Diphosphate <=> ATP + 5-Phospho-alpha-D-ribose 1-diphosphate (R01071, EC 2.4.2.17). Catalysed by ATP phosphoribosyltransferase: LM220_07342; ATP phosphoribosyltransferase regulatory subunit: LM220_07347.
2) 1-(5-Phospho-D-ribosyl)-ATP => Phosphoribosyl-AMP. 1-(5-Phospho-D-ribosyl)-ATP + H2O <=> Phosphoribosyl-AMP + Diphosphate (R04035, EC 3.6.1.31). Catalysed by phosphoribosyl-ATP pyrophosphohydrolase: LM220_07297.
3) Phosphoribosyl-AMP => 5-(5-Phospho-D-ribosylaminoformimino)-1-(5-phosphoribosyl)-imidazole-4-carboxamide. Phosphoribosyl-AMP + H2O <=> 5-(5-Phospho-D-ribosylaminoformimino)-1-(5-phosphoribosyl)-imidazole-4-carboxamide (R04037, EC 3.5.4.19). Catalysed by phosphoribosyl-AMP cyclohydrolase: LM220_18215.
4) 5-(5-Phospho-D-ribosylaminoformimino)-1-(5-phosphoribosyl)-imidazole-4-carboxamide <=> N-(5'-Phospho-D-1'-ribulosylformimino)-5-amino-1-(5''-phospho-D-ribosyl)-4-imidazolecarboxamide (R04640, EC 5.3.1.16). Catalysed by phosphoribosylformimino-5-aminoimidazole carboxamide ribotide isomerase: LM220_18220.
5) N-(5'-Phospho-D-1'-ribulosylformimino)-5-amino-1-(5''-phospho-D-ribosyl)-4-imidazolecarboxamide => D-erythro-1-(Imidazol-4-yl)glycerol 3-phosphate. N-(5'-Phospho-D-1'-ribulosylformimino)-5-amino-1-(5''-phospho-D-ribosyl)-4-imidazolecarboxamide + L-Glutamine <=> D-erythro-1-(Imidazol-4-yl)glycerol 3-phosphate + 1-(5'-Phosphoribosyl)-5-amino-4-imidazolecarboxamide + L-Glutamate (R04558, EC 4.3.2.10). Catalysed by imidazole glycerol-phosphate synthase subunit HisF: LM220_07307; imidazole glycerol-phosphate synthase subunit HisH: hisH (LM220_07322).
6) D-erythro-1-(Imidazol-4-yl)glycerol 3-phosphate => 3-(Imidazol-4-yl)-2-oxopropyl phosphate. D-erythro-1-(Imidazol-4-yl)glycerol 3-phosphate <=> 3-(Imidazol-4-yl)-2-oxopropyl phosphate + H2O (R03457, EC 4.2.1.19). Catalysed by imidazoleglycerol-phosphate dehydratase: hisB (LM220_07327).
7) 3-(Imidazol-4-yl)-2-oxopropyl phosphate <=> L-Histidinol phosphate. L-Histidinol phosphate + 2-Oxoglutarate <=> 3-(Imidazol-4-yl)-2-oxopropyl phosphate + L-Glutamate (R03243, EC 2.6.1.9). Catalysed by histidinol-phosphate aminotransferase: LM220_14773.
8) L-Histidinol phosphate => L-Histidinol. L-Histidinol phosphate + H2O <=> L-Histidinol + Orthophosphate (R03013, EC 3.1.3.15). Catalysed by histidinol-phosphatase (PHP family): LM220_07352.
9) L-Histidinol => L-Histidinal. L-Histidinol + NAD+ <=> L-Histidinal + NADH + H+ (R03012, EC 1.1.1.23). Catalysed by histidinol dehydrogenase: LM220_18225.
10) L-Histidinal => L-Histidine. L-Histidinal + H2O + NAD+ <=> L-Histidine + NADH + H+ (R01163, EC 1.1.1.23). Catalysed by histidinol dehydrogenase: LM220_18225.

[Modules complete in this genome]
- Histidine biosynthesis, PRPP => histidine (M00026)
